Glutathione metabolism in Corynebacterium diphtheriae bv. mitis
Subsystem of 1806053.29 (emmamglass/Bacterial_Pathogens_GENRE_Database), a genome-scale metabolic model of Corynebacterium diphtheriae bv. mitis. It holds 9 reactions and 8 genes.
The model file names no subsystems; reactions are grouped by the subsystem or pathway that their identifiers have in BiGG, VMH, KEGG or MetaCyc, so a group may be only a fragment of its pathway.
Gene identifiers with a prefix, such as cdw:CDPW8_0631, appear to be sequence matches in KEGG and can belong to other species.

1. Isocitrate Dehydrogenase (Nadp+), EC 1.1.1.42
   NADP + Isocitrate → NADPH + CO2 + 2-Oxoglutarate  (cytosol)
   Genes: cdw:CDPW8_0631

2. GLUTATHIONE PEROXIDASE 6, EC 1.11.1.9
   H2O2 + 2 GSH → 2 H2O + Oxidized glutathione  (cytosol)
   Genes: cde:CDHC02_1827

3. (5-Glutamyl)-peptide:amino-acid 5-glutamyltransferase, EC 2.3.2.2
   R-S-Glutathione + H2O ⇌ R-S-Cysteinylglycine + L-Glutamate  (cytosol)
   Genes: hpaz:K756_11830

4. Gamma-Glutamylcysteine Synthetase, EC 6.3.2.2
   ATP + L-Glutamate + L-Cysteine → gamma-Glutamylcysteine + ADP + Phosphate + H+  (cytosol)
   Genes: req:REQ_04660

5. Glutathione Gamma-Glutamylaminopeptidase, EC 2.3.2.2, 3.4.19.13
   H2O + GSH ⇌ L-Glutamate + Cys-Gly  (cytosol)
   Genes: hpaz:K756_11830

6. L-cysteinylglycine dipeptidase, EC 3.4.11.1, 3.4.11.2, 3.4.11.23
   Cys-Gly + H2O ⇌ Glycine + L-Cysteine  (cytosol)
   Genes: cds:CDC7B_1634 or cdr:CDHC03_1709 or spib:G8759_11630

7. Cytosol Aminopeptidase, EC 3.4.11.1, 3.4.11.2, 3.4.11.23
   R-S-Cysteinylglycine + H2O ⇌ R-S-Alanine + Glycine  (cytosol)
   Genes: cds:CDC7B_1634 or cdr:CDHC03_1709 or spib:G8759_11630

8. Glutathione:L-Amino-Acid 5-Glutamyltransferase, EC 2.3.2.2
   L-Amino acid + GSH ⇌ (5-L-Glutamyl)-L-amino acid + Cys-Gly  (cytosol)
   Genes: hpaz:K756_11830

9. S-adenosylmethioninamine:cadaverine 3-aminopropyltransferase, EC 2.5.1.16
   Cadaverine + S-Adenosylmethioninamine ⇌ Aminopropylcadaverine + H+ + 5-Methylthioadenosine  (cytosol)
   Genes: nzo:SAMEA4504057_1728